Galactose metabolism in Borrelia burgdorferi (strain ATCC 35210 / B31 / CIP 102532 / DSM 4680)
Subsystem of Path2Models BMID000000141725, a genome-scale metabolic model of Borrelia burgdorferi (strain ATCC 35210 / B31 / CIP 102532 / DSM 4680). It holds 6 reactions and 3 genes.
The model assigns no subsystems; reactions are grouped by the KEGG pathway of their KEGG reaction, so a group may be only a fragment of its pathway. Arrows are two-way because the pipeline did not curate directions.

- H(+) + D-tagatose 1,6-bisphosphate + ADP <-> ATP + D-tagatofuranose 6-phosphate(2-) in the intracellular. ATP:D-tagatose-6-phosphate 1-phosphotransferase (EC 2.7.1.11, 2.7.1.144, 2.7.1.145, 2.7.1.56), encoded by BB_0727.
- 2 H(+) + D-tagatose 1,6-bisphosphate + CDP <-> CTP(3-) + D-tagatofuranose 6-phosphate(2-) in the intracellular. CTP:D-Tagatose 6-phosphate 1-phosphotransferase (EC 2.7.1.11), encoded by BB_0727.
- 2 H(+) + D-tagatose 1,6-bisphosphate + UDP <-> UTP (3-) + D-tagatofuranose 6-phosphate(2-) in the intracellular. UTP:D-Tagatose 6-phosphate 1-phosphotransferase (EC 2.7.1.11), encoded by BB_0727.
- 2 H(+) + D-tagatose 1,6-bisphosphate + IDP <-> ITP(3-) + D-tagatofuranose 6-phosphate(2-) in the intracellular. ITP:D-Tagatose 6-phosphate 1-phosphotransferase (EC 2.7.1.11), encoded by BB_0727.
- alpha-D-glucose 6-phosphate(2-) <-> alpha-D-glucose 1-phosphate(2-) in the intracellular. alpha-D-Glucose 1-phosphate 1,6-phosphomutase (EC 5.4.2.10, 5.4.2.2, 5.4.2.5, 5.4.2.6, 5.4.2.8), encoded by MetaCyc_G9SO_4_MONOMER.
- H2O + N-acetyl-D-galactosamine 6-phosphate <-> acetate + D-galactosamine 6-phosphate in the intracellular. N-acetyl-D-galactosamine 6-phosphate amidohydrolase (EC 3.5.1.25), encoded by MetaCyc_G9SO_148_MONOMER.

Genes: BB_0727, MetaCyc_G9SO_4_MONOMER, MetaCyc_G9SO_148_MONOMER